One subsystem of BA (cumbof/muODE), a genome-scale metabolic model of an organism or community that the file does not name: 3 reactions and 1 gene.

- Isopentenyldiphosphate <=> DMAPP in the cytosol. Isopentenyl-diphosphate delta3-delta2-isomerase (EC 5.3.3.2), no gene assigned.
- Isopentenyl phosphate <=> DMAP in the cytosol. Isopentenyl phosphate isomerase (EC 5.3.3.2), no gene assigned.
- 7 Isopentenyldiphosphate + (2Z,6E)-Farnesyl diphosphate => 7 PPi + 9 H+ + (2Z,6Z,10Z,14Z,18Z,22Z,26Z,30Z,34E)-Decaprenyl diphosphate in the cytosol. (2Z,6E)-farnesyl-diphosphate:isopentenyl-diphosphate farnesylcistransferase (adding 7 isopentenyl units) (EC 2.5.1.86), encoded by AP009256_1_1196.

Subsystem: mono-trans, poly-cis decaprenyl phosphate biosynthesis